Pyrimidine synthesis in Escherichia coli P0302308 11
Subsystem of AGORA2 Escherichia coli P0302308 11, a genome-scale metabolic model of Escherichia coli P0302308 11, version 2.01. It holds 23 reactions and 17 genes.

reaction | equation | compartment | EC | gene rule | PMID
CBPS: Carbamoyl-Phosphate Synthase (Glutamine-Hydrolysing) | 2 ATP + L-glutamine + H2O + Bicarbonate => 2 ADP + Carbamoyl phosphate + L-glutamate + 2 H+ + phosphate | cytosol | 6.3.5.5 | 1116159.3.24_4.peg or 1116159.3.25_1.peg | -
ASPCT: aspartate carbamoyltransferase | L-aspartate + Carbamoyl phosphate => N-Carbamoyl-L-aspartate + H+ + phosphate | cytosol | 2.1.3.2 | 1116159.3.4709_5.peg | -
DHORTS: Dihydroorotase | (S)-dihydroorotate + H2O <=> N-Carbamoyl-L-aspartate + H+ | cytosol | 3.5.2.3 | 1116159.3.1312_6.peg | -
CTPS2: CTP Synthase (Glutamine) | ATP + L-glutamine + H2O + UTP => ADP + CTP + L-glutamate + 2 H+ + phosphate | cytosol | 6.3.4.2 | 1116159.3.3078_19.peg | -
DHORD2: dihydoorotic acid dehydrogenase (quinone8) | (S)-dihydroorotate + Ubiquinone-8 => Orotate + Ubiquinol-8 | cytosol | 1.3.5.2 | 1116159.3.1175_7.peg | -
OROTPT: Orotidine-5-phosphate pyrophosphate phosphoribosyltransferase | Orotate + 5-Phospho-alpha-D-ribose 1-diphosphate => Orotidine 5-phosphate + Diphosphate | cytosol | 2.4.2.10 | 1116159.3.4060_13.peg | -
OMPDC: Orotidine-5-Phosphate Decarboxylase | H+ + Orotidine 5-phosphate => CO2 + UMP | cytosol | 4.1.1.23 | 1116159.3.1518_14.peg | -
DHORD5: dihydroorotic acid (menaquinone-8) | (S)-dihydroorotate + Menaquinone 8 => Menaquinol 8 + Orotate | cytosol | 1.3.5.2 | 1116159.3.1175_7.peg | -
URIK1: Uridine Kinase (ATP:Uridine) | ATP + Uridine => ADP + H+ + UMP | cytosol | 2.7.1.213, 2.7.1.48 | ECP030230811_RS11725 | -
URIK10: cytidine kinase (dCTP:Cytidine) | Cytidine + dCTP => CMP + dCDP + H+ | cytosol | 2.7.1.48 | ECP030230811_RS11725 | -
URIK11: cytidine kinase (dUTP:Cytidine) | Cytidine + dUTP => CMP + dUDP + H+ | cytosol | 2.7.1.48 | ECP030230811_RS11725 | -
URIK12: cytidine kinase (dATP:Cytidine) | Cytidine + dATP => CMP + dADP + H+ | cytosol | 2.7.1.48 | ECP030230811_RS11725 | -
URIK13: cytidine kinase (dGTP:Cytidine) | Cytidine + dGTP => CMP + dGDP + H+ | cytosol | 2.7.1.48 | ECP030230811_RS11725 | -
URIK14: cytidine kinase (dTTP:Cytidine) | Cytidine + dTTP => CMP + dTDP + H+ | cytosol | 2.7.1.48 | ECP030230811_RS11725 | -
URIK2: uridine kinase (GTP:Uridine) | GTP + Uridine => GDP + H+ + UMP | cytosol | 2.7.1.48 | ECP030230811_RS11725 | -
URIK3: uridine kinase (ITP:Uridine) | ITP(3-) + Uridine => H+ + IDP(3-) + UMP | cytosol | 2.7.1.48 | ECP030230811_RS11725 | -
URIK4: uridine kinase (UTP:Uridine) | Uridine + UTP => H+ + UDP + UMP | cytosol | 2.7.1.48 | ECP030230811_RS11725 | -
URIK5: uridine kinase (dCTP:Uridine) | dCTP + Uridine => dCDP + H+ + UMP | cytosol | 2.7.1.48 | ECP030230811_RS11725 | -
URIK6: uridine kinase (dUTP:Uridine) | dUTP + Uridine => dUDP + H+ + UMP | cytosol | 2.7.1.48 | ECP030230811_RS11725 | -
URIK7: uridine kinase (dATP:Uridine) | dATP + Uridine => dADP + H+ + UMP | cytosol | 2.7.1.48 | ECP030230811_RS11725 | -
URIK8: uridine kinase (dGTP:Uridine) | dGTP + Uridine => dGDP + H+ + UMP | cytosol | 2.7.1.48 | ECP030230811_RS11725 | -
URIK9: uridine kinase (dTTP:Uridine) | dTTP + Uridine => dTDP + H+ + UMP | cytosol | 2.7.1.48 | ECP030230811_RS11725 | -
YUMPS: yUMP synthetase | alpha-D-Ribose 5-phosphate + uracil <=> H2O + Pseudouridine 5-phosphate | cytosol | 4.2.1.70 | (ECP030230811_RS13100 and ECP030230811_RS18005) or (ECP030230811_RS14705 and ECP030230811_RS07650 and ECP030230811_RS12465 and ECP030230811_RS00280 and ECP030230811_RS06810 and ECP030230811_RS07060) | -

Genes: 1116159.3.4709_5.peg, 1116159.3.24_4.peg, 1116159.3.25_1.peg, 1116159.3.3078_19.peg, 1116159.3.1175_7.peg, 1116159.3.1312_6.peg, 1116159.3.1518_14.peg, 1116159.3.4060_13.peg, ECP030230811_RS11725, ECP030230811_RS13100, ECP030230811_RS18005, ECP030230811_RS14705, ECP030230811_RS07650, ECP030230811_RS12465, ECP030230811_RS00280, ECP030230811_RS06810, ECP030230811_RS07060